EMBL GEMs Streptococcus massiliensis DSM 18628, a genome-scale metabolic model of Streptococcus massiliensis DSM 18628: subsystems with one or two reactions
The model file names no subsystems; reactions are grouped by the subsystem or pathway that their identifiers have in BiGG, VMH, KEGG or MetaCyc, so a group may be only a fragment of its pathway.

- (S)-2-Acetolactate + H+ => CO2 + R Acetoin in the cytosol. Acetolactate decarboxylase (EC 4.1.1.5), encoded by WP_018371683.1.
Subsystem: Carbohydrate Metabolism

- CoA + NAD+ + R Acetoin => Acetaldehyde + Acetyl-CoA + H+ + NADH in the cytosol. Acetoin dehydrogenase, encoded by WP_018371254.1 and WP_018371255.1 and WP_018371256.1 and WP_018371257.1.
Subsystem: Alternate Carbon, Butanediol Metabolism

- Acetyl phosphate + H2O => Acetate + H+ + Phosphate in the cytosol. Acylphosphatase (2) (EC 3.6.1.7), encoded by WP_018370743.1.
Subsystem: Pyruvate Met

- DAMP + DATP <=> 2 DADP in the cytosol. Adenylate kinase (d form), encoded by WP_018371362.1.
Subsystem: Nucleotides

- 5-amino-1-(5-phospho-D-ribosyl)imidazole + ATP + CO2 + H2O => 5-amino-1-(5-phospho-D-ribosyl)imidazole-4-carboxylate + ADP + 2 H+ + Phosphate in the cytosol. Phosphoribosylaminoimidazole carboxylase  ATP dependent, encoded by WP_018371572.1 and WP_018371573.1.
Subsystem: Purine metabolism (De novo)

- NAD+ + Dihydrolipoamide => H+ + NADH + Lipoamide in the cytosol. Pyruvate dehydrogenase (dihydrolipoamide dehydrogenase) reversible (EC 1.8.1.4), encoded by WP_018371707.1.
- 2-Oxoglutarate + H+ + Lipoamide <=> CO2 + S Succinyldihydrolipoamide in the cytosol. Oxoglutarate dehydrogenase (lipoamide) (EC 1.2.4.2), no gene assigned.
Subsystem: TCA cycle

- L-Alanine + H2O + NAD+ => H+ + NADH + Ammonium + Pyruvate in the cytosol. L-alanine dehydrogenase (EC 1.4.1.1), encoded by WP_018372461.1.
- N2-Acetyl-L-ornithine + L-Glutamate <=> N-Acetyl-L-glutamate + Ornithine in the cytosol. Ornithine transacetylase (EC 2.3.1.35), encoded by WP_018372135.1.
Subsystem: Amino Acid Metabolism

- D-Glyceraldehyde + H+ + NADPH => Glycerol + NADP+ in the cytosol. Alcohol dehydrogenase  glycerol  NADP (EC 1.1.1.72), encoded by WP_018371518.1.
- ATP + Dihydroxyacetone => ADP + Dihydroxyacetone phosphate + H+ in the cytosol. Dihydroxyacetone kinase (EC 2.7.1.29), encoded by WP_018371644.1 or WP_018372089.1.
Subsystem: Glycerolipid metabolism

- H+ + NADH + Propanal <=> NAD+ + 1-Propanol in the cytosol. Alcohol dehydrogenase Propanal (EC 1.1.1.202), encoded by WP_018371509.1.
- CoA + NAD+ + Propanal <=> H+ + NADH + Propanoyl-CoA in the cytosol. Methylmalonate-semialdehyde dehydrogenase (propanol) (EC 1.2.1.87), encoded by WP_018371508.1.
Subsystem: 1 2 Propanediol Catabolism

- Formaldehyde + H2O + NAD+ => Formate + 2 H+ + NADH in the cytosol. Aldehyde dehydrogenase  formaldehyde  NAD (EC 1.2.1.46), encoded by WP_018371039.1.
Subsystem: Redox Metabolism

- Chorismate + Ammonium => Anthranilate + H+ + H2O + Pyruvate in the cytosol. Anthranilate synthase 2 (EC 4.1.3.27), encoded by WP_018370903.1 and WP_018370904.1.
Subsystem: Phenylalanine, tyrosine and tryptophan biosynthesis

- ATP [cytosol] + H2O [cytosol] + L-Arginine [extracellular space] => ADP [cytosol] + L-Arginine [cytosol] + H+ [cytosol] + Phosphate [cytosol]. L-arginine transport via ABC system (EC 3.6.3.21), encoded by WP_018371471.1 and WP_018372457.1 and WP_018372459.1.
- ATP [cytosol] + H2O [cytosol] + L-Threonine [extracellular space] => ADP [cytosol] + H+ [cytosol] + Phosphate [cytosol] + L-Threonine [cytosol]. L-threonine transport via ABC system, encoded by WP_018371592.1 and WP_018371593.1 and WP_018371594.1 and WP_018371595.1 and WP_018371597.1.
Subsystem: ATP-driven transport

- L-Arginine + H2O => Ornithine + Urea in the cytosol. Arginase (EC 3.5.3.1), encoded by WP_018371447.1.
Subsystem: Urea cycle/amino group metabolism

- ATP + CoA + 4 H+ + Benzoate => AMP + Diphosphate + Benzoyl-CoA in the cytosol. Benzoate CoA ligase (EC 6.2.1.25), no gene assigned.
- CoA + 4 H+ + O-Succinylbenzoyl-CoA <=> Succinyl-CoA + Benzoyl-CoA in the cytosol. Benzoylsuccinyl-CoA thiolase, no gene assigned.
Subsystem: Aromatic Compound degradation

- ATP + Deoxyadenosine => ADP + DAMP + H+ in the cytosol. Deoxyadenosine kinase (EC 2.7.1.76), encoded by WP_018371280.1.
- ATP + IDP => ADP + ITP in the cytosol. Nucleoside diphosphate kinase  ATPIDP (EC 2.7.4.6), encoded by WP_018372409.1.
Subsystem: Purine metabolism

- D-Alanine + H2O + O2 => Hydrogen peroxide + Ammonium + Pyruvate in the cytosol. D amino acid oxidase (EC 1.4.3.3), encoded by WP_018372341.1.
Subsystem: Other Amino Acid Metabolism

- Dihydroneopterin => Glycolaldehyde + 2 Amino 4 hydroxy 6 hydroxymethyl 7 8 dihydropteridine in the cytosol. Dihydroneopterin aldolase, encoded by WP_018371382.1.
- Chorismate + Ammonium => 4-amino-4-deoxychorismate + H2O in the cytosol. PABB (EC 2.6.1.85), no gene assigned.
Subsystem: Folate biosynthesis

- Farnesyl diphosphate + 7 Isopentenyl diphosphate => 7 Diphosphate + All trans Decaprenyl diphosphate in the cytosol. Decaprenyl synthase (EC 2.5.1.91), no gene assigned.
- Isopentenyl diphosphate + All trans Decaprenyl diphosphate => Diphosphate + Undecaprenyl diphosphate in the cytosol. Undecaprenyl-diphosphate synthase, encoded by WP_026129858.1.
Subsystem: Polyprenyl Metabolism

- 3 H+ + Malonyl-[acyl-carrier protein] + 2 NADPH + Octadecanoyl-ACP (n-C18:0ACP) => Acyl carrier protein + CO2 + H2O + 2 NADP+ + Eicosanoyl-ACP (n-C20:0) in the cytosol. Fatty acid biosynthesis (n-C20:0), no gene assigned.
Subsystem: Fatty acid synthesis

- D-Fructose 1-phosphate <=> Dihydroxyacetone phosphate + D-Glyceraldehyde in the cytosol. D Fructose 1 phosphate D glyceraldehyde 3 phosphate lyase (EC 4.1.2.13), encoded by WP_018371962.1.
Subsystem: Fructose and mannose metabolism

- ATP + L-Glutamate + Ammonium => ADP + L-Glutamine + H+ + Phosphate in the cytosol. Glutamine synthetase (EC 6.3.1.2), encoded by WP_018371794.1.
- L-Glutamate + H2O + NADP+ <=> 2-Oxoglutarate + H+ + NADPH + Ammonium in the cytosol. Glutamate dehydrogenase (NADP) (EC 1.4.1.4), encoded by WP_018372225.1.
Subsystem: Glutamate metabolism

- 2 Glyoxylate + H+ => 2-Hydroxy-3-oxopropanoate + CO2 in the cytosol. Glyoxalate carboligase (EC 4.1.1.47), no gene assigned.
- ATP + (R)-Glycerate => 3-Phospho-D-glycerate + ADP + H+ in the cytosol. Glycerate kinase (EC 2.7.1.31), encoded by WP_018372301.1.
Subsystem: Glyoxylate Metabolism

- Glycine + H2O + O2 => Glyoxylate + Hydrogen peroxide + Ammonium in the cytosol. Glycine oxidase (EC 1.4.3.19, 1.4.3.3), encoded by WP_018372341.1.
Subsystem: Glyoxylate and dicarboxylate metabolism

- (R)-S-Lactoylglutathione <=> Reduced glutathione + Methylglyoxal in the cytosol. Glyoxalase I; Ni-dependent (EC 4.4.1.5), encoded by WP_018371911.1.
Subsystem: Calvin cycle/Pentose phosphate pathway

- 2 Reduced glutathione + Hydrogen peroxide => Oxidized glutathione + 2 H2O in the cytosol. Glutathione peridoxase (EC 1.11.1.9), encoded by WP_018371706.1.
Subsystem: Glutathione metabolism

- H2O + Maltose => 2 D-Glucose in the cytosol. Alpha glucosidase (EC 3.2.1.20), encoded by WP_018371857.1.
Subsystem: Starch and sucrose metabolism

- ATP + Deamino-NAD+ + L-Glutamine + H2O => AMP + L-Glutamate + H+ + NAD+ + Diphosphate in the cytosol. Nicotinate-mononucleotide adenylyltransferase (EC 6.3.5.1), encoded by WP_018371299.1.
- Phosphate + N Ribosylnicotinamide C11H15N2O5 <=> H+ + Nicotinamide + Alpha-D-Ribose 1-phosphate in the cytosol. Purine nucleoside phosphorylase (EC 2.4.2.1), encoded by WP_018372375.1 or WP_018372376.1.
Subsystem: NAD Metabolism

- H+ + Nicotinate + 5-Phospho-alpha-D-ribose 1-diphosphate => Nicotinate D-ribonucleotide + Diphosphate in the cytosol. NAPRTase (EC 2.4.2.11), encoded by WP_018371758.1.
Subsystem: Nicotinate and nicotinamide metabolism

- ATP + H2O => ADP + H+ + Phosphate in the cytosol. Nucleoside-triphosphatase (ATP) (EC 3.6.4.9), encoded by WP_018371086.1 or WP_018371934.1 or WP_026129857.1.
- ATP + H2O => ADP + H+ + Phosphate in the cytosol. ATP maintenance requirement (EC 3.6.1.15, 3.6.1.3, 3.6.1.5), spontaneous (no gene).
Subsystem: Biomass and maintenance functions

- ATP + Bicarbonate + Propanoyl-CoA => ADP + H+ + (S)-Methylmalonyl-CoA + Phosphate in the cytosol. Propionyl-CoA carboxylase (EC 6.4.1.3), no gene assigned.
Subsystem: Propanoate metabolism

- D-4'-Phosphopantothenate + CTP + L-Cysteine => N-((R)-4-Phosphopantothenoyl)-L-cysteine + CDP + H+ + Phosphate in the cytosol. Phosphopantothenate-cysteine ligase (EC 6.3.2.5), encoded by WP_018371237.1 or WP_018371238.1.
Subsystem: Vitamins and Cofactor Biosynthesis

- ATP + Alpha-D-Ribose 5-phosphate <=> AMP + H+ + 5-Phospho-alpha-D-ribose 1-diphosphate in the cytosol. Phosphoribosylpyrophosphate synthetase (EC 2.7.6.1), encoded by WP_018372192.1.
Subsystem: Histidine metabolism

- 399 H2O + Pullulan (n=1200 repeat units, alpha-1,4 and alph-1,6 bounds) => 400 Maltotriose in the extracellular space. Pullulane hydrolysis by alpha-1,6 pullulanase and ?, encoded by WP_018371850.1.
Subsystem: Starch metabolism

- O2 + Pyridoxine => Hydrogen peroxide + Pyridoxal in the cytosol. Pyridoxine oxidase (EC 1.4.3.5), no gene assigned.
Subsystem: Vitamin B6 metabolism

- 2 Hydrogen peroxide + Pyridoxamine => 2 H2O + Ammonium + 0.5 O2 + Pyridoxal in the cytosol. Pyridoxal oxidase (EC 1.4.3.5), no gene assigned.
Subsystem: Pyridoxine Metabolism

- H2O + Raffinose => D-Fructose + Melibiose in the cytosol. Raffinose hydrolyzing enzyme (EC 3.2.1.26), encoded by WP_026129827.1.
Subsystem: Raffinose Metabolism

- DTDP-L-rhamnose + NADP+ <=> DTDP-4-dehydro-6-deoxy-L-mannose + H+ + NADPH in the cytosol. DTDP-4-dehydrorhamnose reductase (EC 1.1.1.133), encoded by WP_018372026.1.
Subsystem: Lipopolysaccharide biosynthesis

- Hydrogen peroxide + Reduced thioredoxin => 2 H2O + Oxidized thioredoxin in the cytosol. Hydrogen peroxide reductase (thioredoxin) (EC 1.11.1.16), encoded by WP_018371395.1 and WP_018371829.1.
Subsystem: Cofactor and Prosthetic Group Metabolism

- L-Allo-threonine => Acetaldehyde + Glycine in the cytosol. L-allo-Threonine Aldolase (EC 4.1.2.5), encoded by WP_018371737.1.
- L-Threonine => Acetaldehyde + Glycine in the cytosol. Threonine aldolase (EC 4.1.2.5), encoded by WP_018371737.1.
Subsystem: Glycine, serine, alanine, and threonine metabolism

- DUMP + Reduced FMN + 5,10-Methylenetetrahydrofolate => DTMP + FMN + 5,6,7,8-Tetrahydrofolate in the cytosol. TMDSf (EC 2.1.1.45), no gene assigned.
Subsystem: Nucleotide interconversion

- 2-Oxoglutarate + L-Tryptophan <=> L-Glutamate + Indolepyruvate in the cytosol. Tryptophan transaminase (EC 2.6.1.27), encoded by WP_018371710.1 or WP_018372320.1.
Subsystem: Tryptophan metabolism